purine nucleobases degradation I (anaerobic) in Ectocarpus
Subsystem of phaeogem Ectocarpus sp6 SP, a genome-scale metabolic model of Ectocarpus. It holds 5 reactions and 9 genes.

1. formimidoyltetrahydrofolate cyclodeaminase (4.3.1.4-RXN)
   5-formimidoyltetrahydrofolate + 2 H+ ⇌ ammonium + a 5,10-methenyltetrahydrofolate  (cytosol)
   Genes: Ecto_sp6_S_contig11_1429_1

2. 5,10-Methenyltetrahydrofolate 5-hydrolase(decyclizing) (METHENYLTHFCYCLOHYDRO-RXN)
   a 5,10-methenyltetrahydrofolate + H2O ⇌ an N10-formyltetrahydrofolate + H+  (cytosol)
   Genes: (Ecto_sp6_S_contig31_9456_1) or (Ecto_sp6_S_contig59_14439_1) or (Ecto_sp6_S_contig72_16372_1)

3. 10-Formyltetrahydrofolate amidohydrolase (FORMYLTHFDEFORMYL-RXN)
   an N10-formyltetrahydrofolate + H2O → a tetrahydrofolate + formate + H+  (cytosol)
   Genes: Ecto_sp6_S_contig43_12197_1

4. ATP:acetate phosphotransferase (ACETATEKIN-RXN)
   ATP + acetate ⇌ ADP + acetyl phosphate  (cytosol)
   Genes: Ecto_sp6_S_contig3_9023_1

5. Guanine aminohydrolase (GUANINE-DEAMINASE-RXN)
   H2O + guanine + H+ → ammonium + xanthine  (cytosol)
   Genes: (Ecto_sp6_S_contig6_14546_1) or (Ecto_sp6_S_contig125_2454_1) or (Ecto_sp6_S_contig21_6627_1)